Pathway: Biosynthesis of secondary metabolites - Francisella tularensis subsp. holarctica PHIT-FT049 (part 2 of 2)
KEGG pathway fto01110
Organism: Francisella tularensis subsp. holarctica PHIT-FT049 (Prokaryotes > Bacteria > other Gammaproteobacteria > Francisella)
Projected from a reference pathway through KEGG orthologs, so not all of it need apply to this organism.

## Further reactions
* trans,trans-Farnesyl diphosphate <=> di-trans,poly-cis-Undecaprenyl diphosphate. trans,trans-Farnesyl diphosphate + 8 Isopentenyl diphosphate <=> di-trans,poly-cis-Undecaprenyl diphosphate + 8 Diphosphate (R06447, EC 2.5.1.31). Catalysed by undecaprenyl diphosphate synthase: X557_01210.
* trans,trans-Farnesyl diphosphate <=> all-trans-Octaprenyl diphosphate. trans,trans-Farnesyl diphosphate + 5 Isopentenyl diphosphate <=> all-trans-Octaprenyl diphosphate + 5 Diphosphate (R09248, EC 2.5.1.90). Catalysed by octaprenyl-diphosphate synthase: X557_05435.
* Acyl-carrier protein + Malonyl-CoA <=> Malonyl-[acyl-carrier protein]. Malonyl-CoA + Acyl-carrier protein <=> CoA + Malonyl-[acyl-carrier protein] (R01626, EC 2.3.1.39). Catalysed by [acyl-carrier-protein] S-malonyltransferase: X557_05910.
* Acetyl-CoA <=> Malonyl-CoA. ATP + Acetyl-CoA + HCO3- <=> ADP + Orthophosphate + Malonyl-CoA (R00742, EC 6.4.1.2). Catalysed by acetyl-CoA carboxylase, biotin carboxylase subunit: X557_08185; acetyl-CoA carboxylase carboxyl transferase subunit alpha: X557_01580; acetyl-CoA carboxylase carboxyl transferase subunit beta: X557_06790; acetyl-CoA carboxylase biotin carboxyl carrier protein: X557_08190.
* Propanoyl-CoA + Acetyl-CoA <=> 2-Methylacetoacetyl-CoA. Propanoyl-CoA + Acetyl-CoA <=> CoA + 2-Methylacetoacetyl-CoA (R00927, EC 2.3.1.16). Catalysed by acetyl-CoA acyltransferase: X557_03100.
* Malonyl-CoA <=> Dodecanoyl-[acyl-carrier protein]. Malonyl-CoA + Acetyl-CoA <=> Dodecanoyl-[acyl-carrier protein] (R11671). Catalysed by 3-oxoacyl-[acyl-carrier protein] reductase: fabG (X557_05905), X557_06490; enoyl-[acyl-carrier protein] reductase I: X557_07470; [acyl-carrier-protein] S-malonyltransferase: X557_05910.
* L-Aspartate <=> Oxaloacetate. L-Aspartate + 2-Oxoglutarate <=> Oxaloacetate + L-Glutamate (R00355, EC 2.6.1.1). Catalysed by aspartate aminotransferase: X557_02055, X557_04210.
* Oxaloacetate <=> Phosphoenolpyruvate. ATP + Oxaloacetate <=> ADP + Phosphoenolpyruvate + CO2 (R00341, EC 4.1.1.49). Catalysed by phosphoenolpyruvate carboxykinase (ATP): X557_08315.
* Pyruvate <=> Phosphoenolpyruvate. ATP + Pyruvate <=> ADP + Phosphoenolpyruvate (R00200, EC 2.7.1.40). Catalysed by pyruvate kinase: X557_05950.
* Pyruvate <=> Acetyl-CoA. Pyruvate + CoA + NAD+ <=> Acetyl-CoA + CO2 + NADH + H+ (R00209, EC 1.2.1.104). Catalysed by pyruvate dehydrogenase E1 component: aceE (X557_01665); dihydrolipoyl dehydrogenase: X557_01675; pyruvate dehydrogenase E2 component (dihydrolipoyllysine-residue acetyltransferase): X557_01670.
* Sinapyl alcohol <=> Syringyl lignin (R03919, EC 1.11.1.21). Catalysed by catalase-peroxidase: X557_07765.
* L-Tyrosine <=> 3-(4-Hydroxyphenyl)pyruvate. L-Tyrosine + 2-Oxoglutarate <=> 3-(4-Hydroxyphenyl)pyruvate + L-Glutamate (R00734, EC 2.6.1.1). Catalysed by aspartate aminotransferase: X557_02055, X557_04210.
* Coniferyl alcohol <=> Guaiacyl lignin (R02596, EC 1.11.1.21). Catalysed by catalase-peroxidase: X557_07765.
* 4-Coumaryl alcohol <=> p-Hydroxyphenyl lignin (R04007, EC 1.11.1.21). Catalysed by catalase-peroxidase: X557_07765.
* Dimethylallyl diphosphate <=> tRNA containing 6-isopentenyladenosine. Dimethylallyl diphosphate + tRNA adenine <=> Diphosphate + tRNA containing 6-isopentenyladenosine (R01122, EC 2.5.1.75). Catalysed by tRNA dimethylallyltransferase: miaA (X557_04725).
* Dimethylallyl diphosphate <=> 1-Hydroxy-2-methyl-2-butenyl 4-diphosphate. Dimethylallyl diphosphate + 2 Oxidized ferredoxin + H2O <=> 1-Hydroxy-2-methyl-2-butenyl 4-diphosphate + 2 Reduced ferredoxin + 2 H+ (R08210, EC 1.17.7.4). Catalysed by 4-hydroxy-3-methylbut-2-en-1-yl diphosphate reductase: ispH.
* 6-Amino-6-deoxyfutalosine <=> Dehypoxanthine futalosine. 6-Amino-6-deoxyfutalosine + H2O <=> Dehypoxanthine futalosine + Adenine (R10668, EC 3.2.2.30). Catalysed by adenosylhomocysteine/aminodeoxyfutalosine nucleosidase: X557_02495.
* Menaquinone <=> Menaquinol. Menaquinone + H+ + NADH <=> Menaquinol + NAD+ (R02964, EC 1.6.5.2). Catalysed by NAD(P)H dehydrogenase (quinone): X557_03670, X557_09910.
* Phylloquinol <=> Phylloquinone. Phylloquinone + NADH + H+ <=> Phylloquinol + NAD+ (R03816, EC 1.6.5.2). Catalysed by NAD(P)H dehydrogenase (quinone): X557_03670, X557_09910.
* L-Histidine <=> Histamine. L-Histidine <=> Histamine + CO2 (R01167, EC 4.1.1.22). Catalysed by histidine decarboxylase: X557_04905.
* 2-Oxoglutarate <=> Succinyl-CoA. 2-Oxoglutarate + CoA + NAD+ <=> Succinyl-CoA + CO2 + NADH + H+ (R08549, EC 1.2.1.105). Catalysed by 2-oxoglutarate dehydrogenase E1 component: X557_09200; dihydrolipoyl dehydrogenase: X557_01675; 2-oxoglutarate dehydrogenase E2 component (dihydrolipoamide succinyltransferase): X557_09195.
* Uroporphyrinogen I <=> Coproporphyrinogen I. Uroporphyrinogen I <=> Coproporphyrinogen I + 4 CO2 (R04972, EC 4.1.1.37). Catalysed by uroporphyrinogen decarboxylase: hemE.
* Heme <=> Heme O. Heme + H2O + trans,trans-Farnesyl diphosphate <=> Heme O + Diphosphate (R07411, EC 2.5.1.141). Catalysed by heme o synthase: X557_01045.
* 3-Phospho-D-glycerate <=> 3-Phospho-D-glyceroyl phosphate. ATP + 3-Phospho-D-glycerate <=> ADP + 3-Phospho-D-glyceroyl phosphate (R01512, EC 2.7.2.3). Catalysed by phosphoglycerate kinase: X557_05945.
* 3-Phospho-D-glycerate <=> 3-Phosphonooxypyruvate. 3-Phospho-D-glycerate + NAD+ <=> 3-Phosphonooxypyruvate + NADH + H+ (R01513, EC 1.1.1.95). Catalysed by D-3-phosphoglycerate dehydrogenase / 2-oxoglutarate reductase: X557_03825.
* L-Serine <=> Pyruvate. L-Serine <=> Pyruvate + Ammonia (R00220, EC 4.3.1.17). Catalysed by L-serine dehydratase: X557_06890.
* O-Phospho-L-serine <=> 3-Phosphonooxypyruvate. O-Phospho-L-serine + 2-Oxoglutarate <=> 3-Phosphonooxypyruvate + L-Glutamate (R04173, EC 2.6.1.52). Catalysed by phosphoserine aminotransferase: X557_05295.
* 2-Oxo-5-methylthiopentanoic acid <=> Homomethionine. 2-Oxo-5-methylthiopentanoic acid + L-Amino acid <=> Homomethionine + 2-Oxo acid (R08622, EC 2.6.1.-). Catalysed by branched-chain amino acid aminotransferase: X557_00690.
* 2-Phospho-D-glycerate <=> Phosphoenolpyruvate. 2-Phospho-D-glycerate <=> Phosphoenolpyruvate + H2O (R00658, EC 4.2.1.11). Catalysed by enolase 1/2/3: eno (X557_07865).
* 2-Phospho-D-glycerate <=> 3-Phospho-D-glycerate (R01518, EC 5.4.2.12). Catalysed by 2,3-bisphosphoglycerate-independent phosphoglycerate mutase: X557_07695.
* Ammonia <=> L-Glutamine. L-Glutamine + H2O <=> L-Glutamate + Ammonia (R00256, EC 3.5.1.2, 6.3.5.5). Catalysed by glutaminase: X557_09730; carbamoyl-phosphate synthase large subunit: X557_00180; carbamoyl-phosphate synthase small subunit: X557_00185.
* L-Proline <=> (S)-1-Pyrroline-5-carboxylate. L-Proline + NAD+ <=> (S)-1-Pyrroline-5-carboxylate + NADH + H+ (R01248, EC 1.5.1.2). Catalysed by pyrroline-5-carboxylate reductase: X557_02945.
* L-Proline <=> (S)-1-Pyrroline-5-carboxylate. L-Proline + NADP+ <=> (S)-1-Pyrroline-5-carboxylate + NADPH + H+ (R01251, EC 1.5.1.2). Catalysed by pyrroline-5-carboxylate reductase: X557_02945.
* CDP-diacylglycerol <=> Phosphatidylserine. CDP-diacylglycerol + L-Serine <=> CMP + Phosphatidylserine (R01800, EC 2.7.8.8). Catalysed by CDP-diacylglycerol---serine O-phosphatidyltransferase: X557_01765.
* Phosphatidylserine <=> Phosphatidylethanolamine. Phosphatidylserine <=> Phosphatidylethanolamine + CO2 (R02055, EC 4.1.1.65). Catalysed by phosphatidylserine decarboxylase: X557_02430.
* Phosphatidate <=> CDP-diacylglycerol. CTP + Phosphatidate <=> Diphosphate + CDP-diacylglycerol (R01799, EC 2.7.7.41). Catalysed by phosphatidate cytidylyltransferase: X557_01215.
* CDP-diacylglycerol <=> Phosphatidylcholine. CDP-diacylglycerol + Choline <=> CMP + Phosphatidylcholine (R05794, EC 2.7.8.24). Catalysed by phosphatidylcholine synthase: X557_02925.
* Phosphatidate <=> 1-Acyl-sn-glycerol 3-phosphate. Phosphatidate + CoA <=> 1-Acyl-sn-glycerol 3-phosphate + Acyl-CoA (R02241, EC 2.3.1.51). Catalysed by 1-acyl-sn-glycerol-3-phosphate acyltransferase: X557_00445, X557_00450.
* ADP <=> ATP. ATP + NDP <=> ADP + Nucleoside triphosphate (R00331, EC 2.7.4.6). Catalysed by nucleoside-diphosphate kinase: X557_06795.
* sn-Glycerol 3-phosphate <=> Glycerone phosphate. sn-Glycerol 3-phosphate + NAD+ <=> Glycerone phosphate + NADH + H+ (R00842, EC 1.1.1.94). Catalysed by glycerol-3-phosphate dehydrogenase (NAD(P)+): X557_01990.
* sn-Glycerol 3-phosphate <=> Glycerone phosphate. sn-Glycerol 3-phosphate + NADP+ <=> Glycerone phosphate + NADPH + H+ (R00844, EC 1.1.1.94). Catalysed by glycerol-3-phosphate dehydrogenase (NAD(P)+): X557_01990.
* sn-Glycerol 3-phosphate <=> Glycerone phosphate. sn-Glycerol 3-phosphate + FAD <=> Glycerone phosphate + FADH2 (R00848, EC 1.1.5.3). Catalysed by glycerol-3-phosphate dehydrogenase: X557_09070.
* sn-Glycerol 3-phosphate <=> 1-Acyl-sn-glycerol 3-phosphate. Acyl phosphate + sn-Glycerol 3-phosphate <=> 1-Acyl-sn-glycerol 3-phosphate + Orthophosphate (R12241, EC 2.3.1.275). Catalysed by acyl phosphate:glycerol-3-phosphate acyltransferase: X557_04435.
* D-Ribulose 5-phosphate <=> D-Xylulose 5-phosphate (R01529, EC 5.1.3.1). Catalysed by ribulose-phosphate 3-epimerase: X557_07425.
* 2-Polyprenyl-6-methoxyphenol <=> 2-Polyprenyl-6-methoxy-1,4-benzoquinone. 2-Polyprenyl-6-methoxyphenol + Oxygen <=> 2-Polyprenyl-6-methoxy-1,4-benzoquinone + H2O (R08773, EC 1.14.13.-). Catalysed by 2-octaprenyl-6-methoxyphenol hydroxylase: X557_03890.
* 2-Polyprenyl-6-methoxy-1,4-benzoquinone <=> 2-Polyprenyl-3-methyl-6-methoxy-1,4-benzoquinone. 2-Polyprenyl-6-methoxy-1,4-benzoquinone + S-Adenosyl-L-methionine <=> 2-Polyprenyl-3-methyl-6-methoxy-1,4-benzoquinone + S-Adenosyl-L-homocysteine (R08774). Catalysed by demethylmenaquinone methyltransferase / 2-methoxy-6-polyprenyl-1,4-benzoquinol methylase: ubiE.
* 2-Polyprenyl-3-methyl-6-methoxy-1,4-benzoquinone <=> 2-Polyprenyl-3-methyl-5-hydroxy-6-methoxy-1,4-benzoquinone. 2-Polyprenyl-3-methyl-6-methoxy-1,4-benzoquinone + Reduced acceptor + Oxygen <=> 2-Polyprenyl-3-methyl-5-hydroxy-6-methoxy-1,4-benzoquinone + Acceptor + H2O (R08775, EC 1.14.13.-). Catalysed by 3-demethoxyubiquinol 3-hydroxylase: X557_05160.
* D-Fructose 1,6-bisphosphate <=> Glycerone phosphate + D-Glyceraldehyde 3-phosphate (R01068, EC 4.1.2.13). Catalysed by fructose-bisphosphate aldolase, class II: X557_05955.
* D-Glyceraldehyde 3-phosphate <=> Glycerone phosphate (R01015, EC 5.3.1.1). Catalysed by triosephosphate isomerase (TIM): X557_09180.
* D-Glyceraldehyde 3-phosphate <=> 3-Phospho-D-glyceroyl phosphate. D-Glyceraldehyde 3-phosphate + Orthophosphate + NAD+ <=> 3-Phospho-D-glyceroyl phosphate + NADH + H+ (R01061, EC 1.2.1.12). Catalysed by glyceraldehyde 3-phosphate dehydrogenase (phosphorylating): X557_05940.
* D-Glyceraldehyde 3-phosphate + D-Fructose 6-phosphate <=> D-Erythrose 4-phosphate + D-Xylulose 5-phosphate. D-Fructose 6-phosphate + D-Glyceraldehyde 3-phosphate <=> D-Erythrose 4-phosphate + D-Xylulose 5-phosphate (R01067, EC 2.2.1.1). Catalysed by transketolase: X557_05935.
* D-Glyceraldehyde 3-phosphate + Sedoheptulose 7-phosphate <=> D-Xylulose 5-phosphate + D-Ribose 5-phosphate. Sedoheptulose 7-phosphate + D-Glyceraldehyde 3-phosphate <=> D-Ribose 5-phosphate + D-Xylulose 5-phosphate (R01641, EC 2.2.1.1). Catalysed by transketolase: X557_05935.
* D-Ribose 5-phosphate <=> 5-Phospho-alpha-D-ribose 1-diphosphate. ATP + D-Ribose 5-phosphate <=> AMP + 5-Phospho-alpha-D-ribose 1-diphosphate (R01049, EC 2.7.6.1). Catalysed by ribose-phosphate pyrophosphokinase: X557_04960.
* D-Ribose 5-phosphate <=> D-Ribulose 5-phosphate (R01056, EC 5.3.1.6). Catalysed by ribose 5-phosphate isomerase A: X557_03955.
* D-Glyceraldehyde 3-phosphate + Sedoheptulose 7-phosphate <=> D-Erythrose 4-phosphate + D-Fructose 6-phosphate. Sedoheptulose 7-phosphate + D-Glyceraldehyde 3-phosphate <=> D-Erythrose 4-phosphate + D-Fructose 6-phosphate (R08575, EC 2.2.1.2). Catalysed by transaldolase: X557_05740.
* D-Fructose 6-phosphate <=> D-Fructose 1,6-bisphosphate. D-Fructose 1,6-bisphosphate + H2O <=> D-Fructose 6-phosphate + Orthophosphate (R00762, EC 3.1.3.11). Catalysed by fructose-1,6-bisphosphatase II: glpX (X557_08745).
* 2-Oxoadipate <=> Glutaryl-CoA. 2-Oxoadipate + CoA + NAD+ <=> Glutaryl-CoA + CO2 + NADH + H+ (R01933, EC 1.2.1.-). Catalysed by dihydrolipoyl dehydrogenase: X557_01675; 2-oxoglutarate dehydrogenase E2 component (dihydrolipoamide succinyltransferase): X557_09195.
* Indole <=> L-Tryptophan. L-Serine + Indole <=> L-Tryptophan + H2O (R00674, EC 4.2.1.20). Catalysed by tryptophan synthase alpha chain: X557_00495; tryptophan synthase beta chain: X557_00500.
* S-Adenosyl-L-methionine <=> S-Adenosylmethioninamine. S-Adenosyl-L-methionine + H+ <=> S-Adenosylmethioninamine + CO2 (R00178, EC 4.1.1.50). Catalysed by S-adenosylmethionine decarboxylase: X557_02680.
* Agmatine <=> N-Carbamoylputrescine. Agmatine + H2O <=> N-Carbamoylputrescine + Ammonia (R01416, EC 3.5.3.12). Catalysed by agmatine deiminase: X557_02695.
* Isocitrate <=> Oxalosuccinate. Isocitrate + NADP+ <=> Oxalosuccinate + NADPH + H+ (R01899, EC 1.1.1.42). Catalysed by isocitrate dehydrogenase: X557_03125.
* Oxalosuccinate <=> 2-Oxoglutarate. Oxalosuccinate <=> 2-Oxoglutarate + CO2 (R00268, EC 1.1.1.42). Catalysed by isocitrate dehydrogenase: X557_03125.
* (S)-Malate <=> Fumarate. (S)-Malate <=> Fumarate + H2O (R01082, EC 4.2.1.2). Catalysed by fumarate hydratase, class I: X557_02810; fumarate hydratase, class II: fumC (X557_01150).
* D-Glucose 1-phosphate <=> alpha-D-Glucose 6-phosphate (R00959, EC 5.4.2.2). Catalysed by phosphoglucomutase: X557_02605.
* alpha-D-Glucose 6-phosphate <=> beta-D-Glucose 6-phosphate (R02739, EC 5.3.1.9). Catalysed by glucose-6-phosphate isomerase: pgi (X557_07620).
* alpha-D-Glucose 6-phosphate <=> beta-D-Fructose 6-phosphate (R02740, EC 5.3.1.9). Catalysed by glucose-6-phosphate isomerase: pgi.
* alpha-D-Glucose 6-phosphate <=> D-Fructose 6-phosphate (R13199, EC 5.3.1.9). Catalysed by glucose-6-phosphate isomerase: pgi.
* D-Glucose 1-phosphate <=> D-Glucose 6-phosphate (R08639, EC 5.4.2.2). Catalysed by phosphoglucomutase: X557_02605.
* D-Glucose 6-phosphate <=> D-Glucose. ATP + D-Glucose <=> ADP + D-Glucose 6-phosphate (R00299, EC 2.7.1.2). Catalysed by glucokinase: X557_02145; glucokinase: X557_06630, X557_07880.
* D-Glucose 6-phosphate <=> D-Fructose 6-phosphate (R00771, EC 5.3.1.9). Catalysed by glucose-6-phosphate isomerase: pgi.
* 1D-myo-Inositol 3-phosphate <=> myo-Inositol. 1D-myo-Inositol 3-phosphate + H2O <=> myo-Inositol + Orthophosphate (R01187, EC 3.1.3.25). Catalysed by myo-inositol-1(or 4)-monophosphatase: X557_05870.
* Starch <=> D-Glucose 1-phosphate. Starch + Orthophosphate <=> Amylose + D-Glucose 1-phosphate (R02111, EC 2.4.1.1). Catalysed by glycogen phosphorylase: X557_02620; 4-alpha-glucanotransferase: X557_02625.
* Succinate <=> Succinyl-CoA. ATP + Succinate + CoA <=> ADP + Orthophosphate + Succinyl-CoA (R00405, EC 6.2.1.5). Catalysed by succinyl-CoA synthetase alpha subunit: X557_08015; succinyl-CoA synthetase beta subunit: sucC (X557_08010).
* Succinate <=> Fumarate. Quinone + Succinate <=> Hydroquinone + Fumarate (R02164, EC 1.3.5.1). Catalysed by succinate dehydrogenase flavoprotein subunit: sdhA (X557_09210); succinate dehydrogenase iron-sulfur subunit: sdhB (X557_09205); succinate dehydrogenase cytochrome b subunit: X557_09220; succinate dehydrogenase membrane anchor subunit: X557_09215.
* Penicillin <=> Penicilloic acid. Penicillin + H2O <=> Penicilloic acid (R06363, EC 3.5.2.6). Catalysed by beta-lactamase class A: X557_04635, X557_04995.
* Fe-coproporphyrin III <=> Coproporphyrin III. Fe-coproporphyrin III + 2 H+ <=> Coproporphyrin III + Fe2+ (R11329, EC 4.99.1.9). Catalysed by protoporphyrin/coproporphyrin ferrochelatase: hemH.
* Aminofructose 6-phosphate <=> Iminoerythrose 4-phosphate. Aminofructose 6-phosphate + D-Ribose 5-phosphate <=> Iminoerythrose 4-phosphate + Sedoheptulose 7-phosphate (R06590, EC 2.2.1.1). Catalysed by transketolase: X557_05935.
* AMP <=> ADP. ATP + AMP <=> 2 ADP (R00127, EC 2.7.4.3). Catalysed by adenylate kinase: X557_04235.
* IMP <=> 1-(5'-Phosphoribosyl)-5-formamido-4-imidazolecarboxamide. IMP + H2O <=> 1-(5'-Phosphoribosyl)-5-formamido-4-imidazolecarboxamide (R01127, EC 3.5.4.10). Catalysed by phosphoribosylaminoimidazolecarboxamide formyltransferase / IMP cyclohydrolase: purH (X557_09865).
* IMP <=> Xanthosine 5'-phosphate. IMP + NAD+ + H2O <=> Xanthosine 5'-phosphate + NADH + H+ (R01130, EC 1.1.1.205). Catalysed by IMP dehydrogenase: X557_07630.
* Xanthosine 5'-phosphate <=> Xanthine. Xanthosine 5'-phosphate + Diphosphate <=> Xanthine + 5-Phospho-alpha-D-ribose 1-diphosphate (R02142, EC 2.4.2.8). Catalysed by hypoxanthine phosphoribosyltransferase: X557_09875.
* Xanthosine <=> Xanthine. Xanthosine + Orthophosphate <=> Xanthine + alpha-D-Ribose 1-phosphate (R02297, EC 2.4.2.1). Catalysed by purine-nucleoside phosphorylase: deoD (X557_07560).
* L-Asparagine <=> L-Aspartate. L-Asparagine + H2O <=> L-Aspartate + Ammonia (R00485, EC 3.5.1.1). Catalysed by L-asparaginase: X557_04510; L-asparaginase / beta-aspartyl-peptidase: X557_07350.
* L-Asparagine <=> L-Aspartate. ATP + L-Aspartate + L-Glutamine + H2O <=> AMP + Diphosphate + L-Asparagine + L-Glutamate (R00578, EC 6.3.5.4). Catalysed by asparagine synthase (glutamine-hydrolysing): X557_03185.
* 5-Phosphoribosylamine <=> 5-Phospho-alpha-D-ribose 1-diphosphate. 5-Phosphoribosylamine + Diphosphate + L-Glutamate <=> L-Glutamine + 5-Phospho-alpha-D-ribose 1-diphosphate + H2O (R01072, EC 2.4.2.14). Catalysed by amidophosphoribosyltransferase: X557_09570.
* L-Leucine <=> 4-Methyl-2-oxopentanoate. L-Leucine + 2-Oxoglutarate <=> 4-Methyl-2-oxopentanoate + L-Glutamate (R01090, EC 2.6.1.42). Catalysed by branched-chain amino acid aminotransferase: X557_00690.
* beta-D-Glucose <=> beta-D-Glucose 6-phosphate. ATP + beta-D-Glucose <=> ADP + beta-D-Glucose 6-phosphate (R01600, EC 2.7.1.2). Catalysed by glucokinase: X557_02145; glucokinase: X557_06630, X557_07880.
* alpha-D-Glucose <=> alpha-D-Glucose 6-phosphate. ATP + alpha-D-Glucose <=> ADP + alpha-D-Glucose 6-phosphate (R01786, EC 2.7.1.2). Catalysed by glucokinase: X557_02145; glucokinase: X557_06630, X557_07880.
* 5-Phosphoribosylamine <=> 5'-Phosphoribosylglycinamide. ATP + 5-Phosphoribosylamine + Glycine <=> ADP + Orthophosphate + 5'-Phosphoribosylglycinamide (R04144, EC 6.3.4.13). Catalysed by fusion protein PurCD: X557_02105.
* 5'-Phosphoribosylglycinamide <=> 5'-Phosphoribosyl-N-formylglycinamide. 10-Formyltetrahydrofolate + 5'-Phosphoribosylglycinamide <=> Tetrahydrofolate + 5'-Phosphoribosyl-N-formylglycinamide (R04325, EC 2.1.2.2). Catalysed by phosphoribosylglycinamide formyltransferase 1: purN (X557_02110).
* 5'-Phosphoribosyl-N-formylglycinamide <=> 2-(Formamido)-N1-(5'-phosphoribosyl)acetamidine. ATP + 5'-Phosphoribosyl-N-formylglycinamide + L-Glutamine + H2O <=> ADP + Orthophosphate + 2-(Formamido)-N1-(5'-phosphoribosyl)acetamidine + L-Glutamate (R04463, EC 6.3.5.3). Catalysed by phosphoribosylformylglycinamidine synthase: X557_09565.
* 2-(Formamido)-N1-(5'-phosphoribosyl)acetamidine <=> Aminoimidazole ribotide. ATP + 2-(Formamido)-N1-(5'-phosphoribosyl)acetamidine <=> ADP + Orthophosphate + Aminoimidazole ribotide (R04208, EC 6.3.3.1). Catalysed by phosphoribosylformylglycinamidine cyclo-ligase: X557_02100.
* Aminoimidazole ribotide <=> 5-Carboxyamino-1-(5-phospho-D-ribosyl)imidazole. ATP + Aminoimidazole ribotide + HCO3- <=> ADP + Orthophosphate + 5-Carboxyamino-1-(5-phospho-D-ribosyl)imidazole (R07404, EC 6.3.4.18). Catalysed by 5-(carboxyamino)imidazole ribonucleotide synthase: X557_02120.
* 5-Carboxyamino-1-(5-phospho-D-ribosyl)imidazole <=> 1-(5-Phospho-D-ribosyl)-5-amino-4-imidazolecarboxylate (R07405, EC 5.4.99.18). Catalysed by 5-(carboxyamino)imidazole ribonucleotide mutase: X557_02115.
* 1-(5-Phospho-D-ribosyl)-5-amino-4-imidazolecarboxylate <=> 1-(5'-Phosphoribosyl)-5-amino-4-(N-succinocarboxamide)-imidazole. ATP + 1-(5-Phospho-D-ribosyl)-5-amino-4-imidazolecarboxylate + L-Aspartate <=> ADP + Orthophosphate + 1-(5'-Phosphoribosyl)-5-amino-4-(N-succinocarboxamide)-imidazole (R04591, EC 6.3.2.6). Catalysed by fusion protein PurCD: X557_02105.
* 1-(5'-Phosphoribosyl)-5-amino-4-(N-succinocarboxamide)-imidazole <=> 1-(5'-Phosphoribosyl)-5-amino-4-imidazolecarboxamide. 1-(5'-Phosphoribosyl)-5-amino-4-(N-succinocarboxamide)-imidazole <=> Fumarate + 1-(5'-Phosphoribosyl)-5-amino-4-imidazolecarboxamide (R04559, EC 4.3.2.2). Catalysed by adenylosuccinate lyase: X557_09525.
* 1-(5'-Phosphoribosyl)-5-amino-4-imidazolecarboxamide <=> 1-(5'-Phosphoribosyl)-5-formamido-4-imidazolecarboxamide. 10-Formyltetrahydrofolate + 1-(5'-Phosphoribosyl)-5-amino-4-imidazolecarboxamide <=> Tetrahydrofolate + 1-(5'-Phosphoribosyl)-5-formamido-4-imidazolecarboxamide (R04560, EC 2.1.2.3). Catalysed by phosphoribosylaminoimidazolecarboxamide formyltransferase / IMP cyclohydrolase: purH.
* 5'-Phosphoribosylglycinamide <=> 5'-Phosphoribosyl-N-formylglycinamide. Formate + ATP + 5'-Phosphoribosylglycinamide <=> ADP + Orthophosphate + 5'-Phosphoribosyl-N-formylglycinamide (R06974, EC 6.3.1.21). Catalysed by phosphoribosylglycinamide formyltransferase 2: purT (X557_00470).
* 2-Octaprenyl-6-methoxy-1,4-benzoquinone <=> 2-Octaprenyl-3-methyl-6-methoxy-1,4-benzoquinone. 2-Octaprenyl-6-methoxy-1,4-benzoquinone + S-Adenosyl-L-methionine <=> 2-Octaprenyl-3-methyl-6-methoxy-1,4-benzoquinone + S-Adenosyl-L-homocysteine (R04990). Catalysed by demethylmenaquinone methyltransferase / 2-methoxy-6-polyprenyl-1,4-benzoquinol methylase: ubiE.
* 2-Octaprenyl-3-methyl-5-hydroxy-6-methoxy-1,4-benzoquinone <=> Ubiquinone-8. 2-Octaprenyl-3-methyl-5-hydroxy-6-methoxy-1,4-benzoquinone + S-Adenosyl-L-methionine <=> Ubiquinone-8 + S-Adenosyl-L-homocysteine (R05614, EC 2.1.1.64). Catalysed by 2-polyprenyl-6-hydroxyphenyl methylase / 3-demethylubiquinone-9 3-methyltransferase: X557_08430.
* UDP-glucose <=> D-Glucose 1-phosphate. UTP + D-Glucose 1-phosphate <=> Diphosphate + UDP-glucose (R00289, EC 2.7.7.9). Catalysed by UTP--glucose-1-phosphate uridylyltransferase: X557_06995.
* D-Fructose <=> D-Fructose 6-phosphate. ATP + D-Fructose <=> ADP + D-Fructose 6-phosphate (R00760, EC 2.7.1.4). Catalysed by fructokinase: X557_07705.
* Sucrose <=> D-Fructose. Sucrose + H2O <=> D-Fructose + D-Glucose (R00801, EC 3.2.1.26). Catalysed by beta-fructofuranosidase: X557_00285.
* Enzyme N6-(dihydrolipoyl)lysine + NAD+ <=> Enzyme N6-(lipoyl)lysine + NADH + H+ (R07618, EC 1.8.1.4). Catalysed by dihydrolipoyl dehydrogenase: X557_01675.

## Other genes on the map
* X557_00695: pyruvate phosphate dikinase [K01006; EC 2.7.9.1]
* X557_05920: phosphate acyltransferase [K03621; EC 2.3.1.274]

## Modules complete in this genome
* Tryptophan biosynthesis, chorismate => tryptophan (M00023)
